# Cardiolipin Biosynthesis CL(a-13:0/a-17:0/i-13:0/i-14:0) (SMP0044421, PW045325)

Organism: Homo sapiens
Category: Disease

## Summary
Cardiolipin (CL) is an important component of the inner mitochondrial membrane where it constitutes about 20% of the total lipid composition. It is essential for the optimal function of numerous enzymes that are involved in mitochondrial energy metabolism. (Wikipedia) Cardiolipin biosynthesis occurs mainly in the mitochondria, but there also exists an alternative synthesis route for CDP-diacylglycerol that takes place in the endoplasmic reticulum. This second route may supplement this pathway. All membrane-localized enzymes are coloured dark green in the image. First, dihydroxyacetone phosphate (or glycerone phosphate) from glycolysis is used by the cytosolic enzyme glycerol-3-phosphate dehydrogenase [NAD(+)] to synthesize sn-glycerol 3-phosphate. Second, the mitochondrial outer membrane enzyme glycerol-3-phosphate acyltransferase esterifies an acyl-group to the sn-1 position of sn-glycerol 3-phosphate to form 1-acyl-sn-glycerol 3-phosphate (lysophosphatidic acid or LPA). Third, the enzyme 1-acyl-sn-glycerol-3-phosphate acyltransferase converts LPA into phosphatidic acid (PA or 1,2-diacyl-sn-glycerol 3-phosphate) by esterifying an acyl-group to the sn-2 position of the glycerol backbone. PA is then transferred to the inner mitochondrial membrane to continue cardiolipin synthesis. Fourth, magnesium-dependent phosphatidate cytidylyltransferase catalyzes the conversion of PA into CDP-diacylglycerol. Fifth, CDP-diacylglycerol--glycerol-3-phosphate 3-phosphatidyltransferase synthesizes phosphatidylglycerophosphate (PGP). Sixth, phosphatidylglycerophosphatase and protein-tyrosine phosphatase dephosphorylates PGP to form phosphatidylglycerol (PG). Last, cardiolipin synthase catalyzes the synthesis of cardiolipin by transferring a phosphatidyl group from a second CDP-diacylglycerol to PG. It requires a divalent metal cation cofactor. Newly synthesized cardiolipins undergo remodeling, a process carried out by the enzyme tafazzin. A mutated tafazzin gene disrupts this post-synthetic remodeling and causes Barth syndrome (BTHS), an X-linked human disease (PMID: 16973164). BTHS patients seem to lack acyl specificity and consequently, many potential cardiolipin species can exist (PMID: 16226238).

## Proteins
Phosphatidate cytidylyltransferase 2 (CDS2, O95674); Cardiolipin synthase (CRLS1, Q9UJA2); CDP-diacylglycerol--glycerol-3-phosphate 3-phosphatidyltransferase, mitochondrial (PGS1, Q32NB8); Glycerol-3-phosphate acyltransferase 1, mitochondrial (GPAM, Q9HCL2); Glycerol-3-phosphate dehydrogenase [NAD(+)], cytoplasmic (GPD1, P21695); Phosphatidylglycerophosphatase and protein-tyrosine phosphatase 1 (PTPMT1, Q8WUK0); 1-acyl-sn-glycerol-3-phosphate acyltransferase epsilon (AGPAT5, Q9NUQ2)

## Metabolites
Anteisoheptadecanoyl-CoA; Anteisotridecanoyl-CoA; CDP-DG(a-13:0/a-17:0); CDP-DG(i-13:0/i-14:0); CL(a-13:0/a-17:0/i-13:0/i-14:0); Coenzyme A; Cytidine monophosphate; Cytidine triphosphate; Dihydroxyacetone phosphate; Glycerol 3-phosphate; Hydrogen Ion; LPA(a-13:0/0:0); NAD; NADH; PA(a-13:0/a-17:0); PG(a-13:0/a-17:0); PGP(a-13:0/a-17:0); Phosphate; Pyrophosphate; Water

## Reactions
1. NADH + Dihydroxyacetone phosphate + Hydrogen Ion => NAD + Glycerol 3-phosphate; catalyst: Glycerol-3-phosphate dehydrogenase [NAD(+)], cytoplasmic (GPD1)
2. Anteisotridecanoyl-CoA + Glycerol 3-phosphate => Coenzyme A + LPA(a-13:0/0:0); catalyst: Glycerol-3-phosphate acyltransferase 1, mitochondrial (GPAM)
3. Anteisoheptadecanoyl-CoA + LPA(a-13:0/0:0) => Coenzyme A + PA(a-13:0/a-17:0); catalyst: 1-acyl-sn-glycerol-3-phosphate acyltransferase epsilon (AGPAT5)
4. Cytidine triphosphate + PA(a-13:0/a-17:0) => CDP-DG(a-13:0/a-17:0) + Pyrophosphate; catalyst: Phosphatidate cytidylyltransferase 2 (CDS2); EC 2.7.7.41
5. CDP-DG(a-13:0/a-17:0) + Glycerol 3-phosphate => Cytidine monophosphate + PGP(a-13:0/a-17:0); catalyst: CDP-diacylglycerol--glycerol-3-phosphate 3-phosphatidyltransferase, mitochondrial (PGS1); EC 2.7.8.5
6. Water + PGP(a-13:0/a-17:0) => PG(a-13:0/a-17:0) + Phosphate; catalyst: Phosphatidylglycerophosphatase and protein-tyrosine phosphatase 1 (PTPMT1)
7. PG(a-13:0/a-17:0) + CDP-DG(i-13:0/i-14:0) => Cytidine monophosphate + CL(a-13:0/a-17:0/i-13:0/i-14:0); catalyst: Cardiolipin synthase (CRLS1)

## Linked pathways
Glycolysis via Dihydroxyacetone phosphate

## References
PMID 16678169, PMID 21173190, PMID 22409430, PMID 18238778, PMID 16460752, PMID 24549054, PMID 7772607, PMID 14702039, PMID 17974005